Pathway: Carbon metabolism - Acinetobacter colistiniresistens
KEGG pathway acoi01200
Organism: Acinetobacter colistiniresistens (Prokaryotes > Bacteria > other Gammaproteobacteria > Acinetobacter)
Projected from a reference pathway through KEGG orthologs, so not all of it need apply to this organism.
Class: Pathway map

Carbon metabolism is the most basic aspect of life. This map presents an overall view of central carbon metabolism, where the number of carbons is shown for each compound denoted by a circle, excluding a cofactor (CoA, CoM, THF, or THMPT) that is replaced by an asterisk. The map contains carbon utilization pathways of glycolysis (map00010), pentose phosphate pathway (map00030), and citrate cycle (map00020), and six known carbon fixation pathways (map00710 and map00720) as well as some pathways of methane metabolism (map00680). The six carbon fixation pathways are: (1) reductive pentose phosphate cycle (Calvin cycle) in plants and cyanobacteria that perform oxygenic photosynthesis, (2) reductive citrate cycle in photosynthetic green sulfur bacteria and some chemolithoautotrophs, (3) 3-hydroxypropionate bi-cycle in photosynthetic green nonsulfur bacteria, two variants of 4-hydroxybutyrate pathways in Crenarchaeota called (4) hydroxypropionate-hydroxybutyrate cycle and (5) dicarboxylate-hydroxybutyrate cycle, and (6) reductive acetyl-CoA pathway in methanogenic bacteria.

Citrate cycle (TCA cycle, Krebs cycle) (module M00009, complete in this genome)
(1) Acetyl-CoA + Oxaloacetate <=> Citrate. Citrate + CoA <=> Acetyl-CoA + H2O + Oxaloacetate (R00351, EC 2.3.3.1, 2.3.3.5). Catalysed by citrate synthase: gltA (NQU59_07665); 2-methylcitrate synthase: prpC (NQU59_02940).
(2) Citrate => Isocitrate. Citrate <=> cis-Aconitate + H2O (R01325, EC 4.2.1.3). Catalysed by aconitate hydratase 2 / 2-methylisocitrate dehydratase: NQU59_14225; aconitate hydratase A / 2-methylisocitrate dehydratase: acnA (NQU59_00485). Then: Isocitrate <=> cis-Aconitate + H2O (R01900, EC 4.2.1.3). Catalysed by aconitate hydratase 2 / 2-methylisocitrate dehydratase: NQU59_14225; aconitate hydratase A / 2-methylisocitrate dehydratase: acnA. Alternatively: Citrate <=> Isocitrate (R01324, EC 4.2.1.3). Catalysed by aconitate hydratase 2 / 2-methylisocitrate dehydratase: NQU59_14225; aconitate hydratase A / 2-methylisocitrate dehydratase: acnA.
(3) Isocitrate => 2-Oxoglutarate. Isocitrate + NADP+ <=> Oxalosuccinate + NADPH + H+ (R01899, EC 1.1.1.42). Catalysed by isocitrate dehydrogenase: NQU59_08380, icd (NQU59_08395). Then: Oxalosuccinate <=> 2-Oxoglutarate + CO2 (R00268, EC 1.1.1.42). Catalysed by isocitrate dehydrogenase: NQU59_08380, icd. Alternatively: Isocitrate + NADP+ <=> 2-Oxoglutarate + CO2 + NADPH + H+ (R00267, EC 1.1.1.42). Catalysed by isocitrate dehydrogenase: NQU59_08380, icd.
(4) 2-Oxoglutarate + Enzyme N6-(lipoyl)lysine => [Dihydrolipoyllysine-residue succinyltransferase] S-succinyldihydrolipoyllysine. 2-Oxoglutarate + Thiamin diphosphate <=> 3-Carboxy-1-hydroxypropyl-ThPP + CO2 (R00621, EC 1.2.4.2). Catalysed by 2-oxoglutarate dehydrogenase E1 component: NQU59_07700. Then: 3-Carboxy-1-hydroxypropyl-ThPP + Enzyme N6-(lipoyl)lysine <=> [Dihydrolipoyllysine-residue succinyltransferase] S-succinyldihydrolipoyllysine + Thiamin diphosphate (R03316, EC 1.2.4.2). Catalysed by 2-oxoglutarate dehydrogenase E1 component: NQU59_07700. Alternatively: 2-Oxoglutarate + Enzyme N6-(lipoyl)lysine <=> [Dihydrolipoyllysine-residue succinyltransferase] S-succinyldihydrolipoyllysine + CO2 (R01700, EC 1.2.4.2). Catalysed by 2-oxoglutarate dehydrogenase E1 component: NQU59_07700.
(5) [Dihydrolipoyllysine-residue succinyltransferase] S-succinyldihydrolipoyllysine => Succinyl-CoA + Enzyme N6-(dihydrolipoyl)lysine. Succinyl-CoA + Enzyme N6-(dihydrolipoyl)lysine <=> CoA + [Dihydrolipoyllysine-residue succinyltransferase] S-succinyldihydrolipoyllysine (R02570, EC 2.3.1.61). Catalysed by 2-oxoglutarate dehydrogenase E2 component (dihydrolipoamide succinyltransferase): odhB (NQU59_07705).
(6) Enzyme N6-(dihydrolipoyl)lysine => Enzyme N6-(lipoyl)lysine. Enzyme N6-(dihydrolipoyl)lysine + NAD+ <=> Enzyme N6-(lipoyl)lysine + NADH + H+ (R07618, EC 1.8.1.4). Catalysed by dihydrolipoyl dehydrogenase: lpdA (NQU59_07710).
(7) Succinyl-CoA <=> Succinate. ATP + Succinate + CoA <=> ADP + Orthophosphate + Succinyl-CoA (R00405, EC 6.2.1.5). Catalysed by succinyl-CoA synthetase alpha subunit: sucD (NQU59_07720); succinyl-CoA synthetase beta subunit: sucC (NQU59_07715). Alternatively: Succinyl-CoA + Acetate <=> Acetyl-CoA + Succinate (R10343, EC 2.8.3.18). Catalysed by succinyl-CoA:acetate CoA-transferase: NQU59_04675.
(8) Succinate <=> Fumarate. Quinone + Succinate <=> Hydroquinone + Fumarate (R02164, EC 1.3.5.1). Catalysed by succinate dehydrogenase flavoprotein subunit: sdhA (NQU59_07685); succinate dehydrogenase iron-sulfur subunit: NQU59_07690; succinate dehydrogenase cytochrome b subunit: sdhC (NQU59_07675); succinate dehydrogenase membrane anchor subunit: sdhD (NQU59_07680).
(9) Fumarate <=> (S)-Malate. (S)-Malate <=> Fumarate + H2O (R01082, EC 4.2.1.2). Catalysed by fumarate hydratase, class I: NQU59_05995; fumarate hydratase, class II: fumC (NQU59_12210).
(10) (S)-Malate <=> Oxaloacetate. (S)-Malate + NAD+ <=> Oxaloacetate + NADH + H+ (R00342, EC 1.1.1.37). Catalysed by malate dehydrogenase: NQU59_00875.

Methylcitrate cycle (module M00982, complete in this genome)
(1) Oxaloacetate + Propanoyl-CoA <=> 2-Methylcitrate. 2-Methylcitrate + CoA <=> Propanoyl-CoA + Oxaloacetate + H2O (R00931, EC 2.3.3.5). Catalysed by 2-methylcitrate synthase: prpC.
(2) 2-Methylcitrate => 2-Methyl-trans-aconitate. 2-Methylcitrate <=> 2-Methyl-trans-aconitate + H2O (R11263, EC 4.2.1.117). Catalysed by 2-methylcitrate dehydratase (2-methyl-trans-aconitate forming): acnD (NQU59_02935).
(3) 2-Methyl-trans-aconitate <=> (Z)-But-2-ene-1,2,3-tricarboxylate (R11264, EC 5.3.3.-). Catalysed by 2-methylaconitate isomerase: prpF (NQU59_07340).
(4) (Z)-But-2-ene-1,2,3-tricarboxylate <=> (2S,3R)-3-Hydroxybutane-1,2,3-tricarboxylate. (2S,3R)-3-Hydroxybutane-1,2,3-tricarboxylate <=> (Z)-But-2-ene-1,2,3-tricarboxylate + H2O (R04425, EC 4.2.1.99). Catalysed by aconitate hydratase 2 / 2-methylisocitrate dehydratase: NQU59_14225; aconitate hydratase A / 2-methylisocitrate dehydratase: acnA.
(5) (2S,3R)-3-Hydroxybutane-1,2,3-tricarboxylate <=> Succinate. (2S,3R)-3-Hydroxybutane-1,2,3-tricarboxylate <=> Pyruvate + Succinate (R00409, EC 4.1.3.30). Catalysed by isocitrate/methylisocitrate lyase: NQU59_09505; methylisocitrate lyase: prpB (NQU59_02945).
(6) Succinate <=> Fumarate. Reaction R02164 (sdhA, NQU59_07690, sdhC, sdhD), as in step 8 of module M00009.
(7) Fumarate <=> (S)-Malate. Reaction R01082 (NQU59_05995, fumC), as in step 9 of module M00009.
(8) (S)-Malate <=> Oxaloacetate. Reaction R00342 (NQU59_00875), as in step 10 of module M00009.

Pentose phosphate pathway, non-oxidative phase, fructose-6P => ribose-5P (module M00007, complete in this genome)
(1) D-Fructose 6-phosphate + D-Glyceraldehyde 3-phosphate <=> D-Erythrose 4-phosphate + D-Xylulose 5-phosphate (R01067, EC 2.2.1.1). Catalysed by transketolase: tkt (NQU59_11440).
(2) D-Erythrose 4-phosphate + D-Fructose 6-phosphate <=> Sedoheptulose 7-phosphate + D-Glyceraldehyde 3-phosphate. Sedoheptulose 7-phosphate + D-Glyceraldehyde 3-phosphate <=> D-Erythrose 4-phosphate + D-Fructose 6-phosphate (R08575, EC 2.2.1.2). Catalysed by transaldolase: tal (NQU59_10615).
(3) Sedoheptulose 7-phosphate + D-Glyceraldehyde 3-phosphate <=> D-Ribose 5-phosphate + D-Xylulose 5-phosphate (R01641, EC 2.2.1.1). Catalysed by transketolase: tkt.
(4) D-Xylulose 5-phosphate <=> D-Ribulose 5-phosphate. D-Ribulose 5-phosphate <=> D-Xylulose 5-phosphate (R01529, EC 5.1.3.1). Catalysed by ribulose-phosphate 3-epimerase: rpe (NQU59_18425).
(5) D-Ribulose 5-phosphate <=> D-Ribose 5-phosphate. D-Ribose 5-phosphate <=> D-Ribulose 5-phosphate (R01056, EC 5.3.1.6). Catalysed by ribose 5-phosphate isomerase A: rpiA (NQU59_13500).

Glyoxylate cycle (module M00012, complete in this genome)
(1) Acetyl-CoA + Oxaloacetate <=> Citrate. Reaction R00351 (gltA, prpC), as in step 1 of module M00009.
(2) Citrate => cis-Aconitate. Reaction R01325 (NQU59_14225, acnA), as in step 2 of module M00009.
(3) cis-Aconitate => Isocitrate. Reaction R01900 (NQU59_14225, acnA), as in step 2 of module M00009.
(4) Isocitrate => Glyoxylate. Isocitrate <=> Succinate + Glyoxylate (R00479, EC 4.1.3.1). Catalysed by isocitrate/methylisocitrate lyase: NQU59_09505.
(5) Acetyl-CoA + Glyoxylate <=> (S)-Malate. (S)-Malate + CoA <=> Acetyl-CoA + H2O + Glyoxylate (R00472, EC 2.3.3.9). Catalysed by malate synthase: NQU59_13695.
(6) (S)-Malate <=> Oxaloacetate. Reaction R00342 (NQU59_00875), as in step 10 of module M00009.

Serine biosynthesis, glycerate-3P => serine (module M00020, complete in this genome)
(1) 3-Phospho-D-glycerate => 3-Phosphonooxypyruvate. 3-Phospho-D-glycerate + NAD+ <=> 3-Phosphonooxypyruvate + NADH + H+ (R01513, EC 1.1.1.95). Catalysed by D-3-phosphoglycerate dehydrogenase / 2-oxoglutarate reductase: serA (NQU59_05215).
(2) 3-Phosphonooxypyruvate => O-Phospho-L-serine. O-Phospho-L-serine + 2-Oxoglutarate <=> 3-Phosphonooxypyruvate + L-Glutamate (R04173, EC 2.6.1.52). Catalysed by phosphoserine aminotransferase: serC (NQU59_16215).
(3) O-Phospho-L-serine => L-Serine. O-Phospho-L-serine + H2O <=> L-Serine + Orthophosphate (R00582, EC 3.1.3.3). Catalysed by phosphoserine phosphatase: serB (NQU59_03820); phosphoserine / homoserine phosphotransferase: thrH (NQU59_07240).

Cysteine biosynthesis, serine => cysteine (module M00021, complete in this genome)
(1) L-Serine => O-Acetyl-L-serine. L-Serine + Acetyl-CoA <=> O-Acetyl-L-serine + CoA (R00586, EC 2.3.1.30). Catalysed by serine O-acetyltransferase: cysE (NQU59_10950), NQU59_16430.
(2) O-Acetyl-L-serine + Hydrogen sulfide => L-Cysteine. O-Acetyl-L-serine + Hydrogen sulfide <=> L-Cysteine + Acetate (R00897, EC 2.5.1.47). Catalysed by cysteine synthase: cysK (NQU59_02370).

Phosphate acetyltransferase-acetate kinase pathway, acetyl-CoA => acetate (module M00579, complete in this genome)
(1) Acetyl-CoA <=> Acetyl phosphate. Acetyl-CoA + Orthophosphate <=> CoA + Acetyl phosphate (R00230, EC 2.3.1.8). Catalysed by phosphate acetyltransferase: pta (NQU59_06015).
(2) Acetyl phosphate <=> Acetate. ATP + Acetate <=> ADP + Acetyl phosphate (R00315, EC 2.7.2.1). Catalysed by acetate kinase: NQU59_06020.

Reductive pentose phosphate cycle (Calvin cycle) (module M00165, partly present)
(1) CO2 + D-Ribulose 1,5-bisphosphate => 3-Phospho-D-glycerate. Reaction R00024. No gene is listed for this step.
(2) 3-Phospho-D-glycerate <=> 3-Phospho-D-glyceroyl phosphate. ATP + 3-Phospho-D-glycerate <=> ADP + 3-Phospho-D-glyceroyl phosphate (R01512, EC 2.7.2.3). Catalysed by phosphoglycerate kinase: NQU59_10830.
(3) 3-Phospho-D-glyceroyl phosphate <=> D-Glyceraldehyde 3-phosphate. D-Glyceraldehyde 3-phosphate + Orthophosphate + NAD+ <=> 3-Phospho-D-glyceroyl phosphate + NADH + H+ (R01061, EC 1.2.1.12). Catalysed by glyceraldehyde 3-phosphate dehydrogenase (phosphorylating): NQU59_09110, NQU59_15470.
(4) D-Glyceraldehyde 3-phosphate <=> Glycerone phosphate (R01015, EC 5.3.1.1). Catalysed by triosephosphate isomerase (TIM): tpiA (NQU59_01680).
(5) D-Glyceraldehyde 3-phosphate + Glycerone phosphate <=> D-Fructose 1,6-bisphosphate. D-Fructose 1,6-bisphosphate <=> Glycerone phosphate + D-Glyceraldehyde 3-phosphate (R01068, EC 4.1.2.13). Catalysed by fructose-bisphosphate aldolase, class II: fba (NQU59_13915).
(6) D-Fructose 1,6-bisphosphate => D-Fructose 6-phosphate. D-Fructose 1,6-bisphosphate + H2O <=> D-Fructose 6-phosphate + Orthophosphate (R00762, EC 3.1.3.11). Catalysed by fructose-1,6-bisphosphatase I: NQU59_16015.
(7) D-Fructose 6-phosphate + D-Glyceraldehyde 3-phosphate <=> D-Erythrose 4-phosphate + D-Xylulose 5-phosphate. Reaction R01067 (tkt), as in step 1 of module M00007.
(8) D-Erythrose 4-phosphate + Glycerone phosphate => Sedoheptulose 1,7-bisphosphate. Sedoheptulose 1,7-bisphosphate <=> Glycerone phosphate + D-Erythrose 4-phosphate (R01829, EC 4.1.2.13). Catalysed by fructose-bisphosphate aldolase, class II: fba.
(9) From the product of step 7: D-Erythrose 4-phosphate + D-Fructose 6-phosphate <=> Sedoheptulose 7-phosphate + D-Glyceraldehyde 3-phosphate. Reaction R08575 (tal), as in step 2 of module M00007.
(10) From the product of step 8: Sedoheptulose 1,7-bisphosphate => Sedoheptulose 7-phosphate. Reaction R01845. No gene is listed for this step.
(11) Sedoheptulose 7-phosphate + D-Glyceraldehyde 3-phosphate <=> D-Ribose 5-phosphate + D-Xylulose 5-phosphate. Reaction R01641 (tkt), as in step 3 of module M00007.
(12) D-Ribose 5-phosphate <=> D-Ribulose 5-phosphate. Reaction R01056 (rpiA), as in step 5 of module M00007.
(13) From the product of step 11: D-Xylulose 5-phosphate <=> D-Ribulose 5-phosphate. Reaction R01529 (rpe), as in step 4 of module M00007.
(14) D-Ribulose 5-phosphate => D-Ribulose 1,5-bisphosphate. Reaction R01523. No gene is listed for this step.

Glycolysis (Embden-Meyerhof pathway), glucose => pyruvate (module M00001, partly present)
(1) alpha-D-Glucose => alpha-D-Glucose 6-phosphate. Reaction R01786 or R02189 or R09085. No gene is listed for this step.
(2) alpha-D-Glucose 6-phosphate <=> D-Fructose 6-phosphate (R13199, EC 5.3.1.9). Catalysed by glucose-6-phosphate isomerase: pgi (NQU59_02990).
(3) D-Fructose 6-phosphate => D-Fructose 1,6-bisphosphate. Reaction R00756 or R05805. No gene is listed for this step.
(4) D-Fructose 1,6-bisphosphate <=> Glycerone phosphate + D-Glyceraldehyde 3-phosphate. Reaction R01068 (fba), as in step 5 of module M00165.
(5) Glycerone phosphate <=> D-Glyceraldehyde 3-phosphate. Reaction R01015 (tpiA), as in step 4 of module M00165.
(6) D-Glyceraldehyde 3-phosphate <=> 3-Phospho-D-glyceroyl phosphate. Reaction R01061 (NQU59_09110, NQU59_15470), as in step 3 of module M00165.
(7) 3-Phospho-D-glyceroyl phosphate <=> 3-Phospho-D-glycerate. Reaction R01512 (NQU59_10830), as in step 2 of module M00165.
(8) 3-Phospho-D-glycerate <=> 2-Phospho-D-glycerate. 2-Phospho-D-glycerate <=> 3-Phospho-D-glycerate (R01518, EC 5.4.2.12). Catalysed by 2,3-bisphosphoglycerate-independent phosphoglycerate mutase: gpmI (NQU59_02120).
(9) 2-Phospho-D-glycerate <=> Phosphoenolpyruvate. 2-Phospho-D-glycerate <=> Phosphoenolpyruvate + H2O (R00658, EC 4.2.1.11). Catalysed by enolase 1/2/3: eno (NQU59_13370).
(10) Phosphoenolpyruvate => Pyruvate. Reaction R00200. No gene is listed for this step.

C4-dicarboxylic acid cycle, NADP - malic enzyme type (module M00172, partly present)
(1) Phosphoenolpyruvate => Oxaloacetate. Orthophosphate + Oxaloacetate <=> H2O + Phosphoenolpyruvate + CO2 (R00345, EC 4.1.1.31). Catalysed by phosphoenolpyruvate carboxylase: ppc (NQU59_03605).
(2) Oxaloacetate <=> (S)-Malate. Reaction R00343. No gene is listed for this step.
(3) (S)-Malate <=> Pyruvate + CO2. (S)-Malate + NADP+ <=> Pyruvate + CO2 + NADPH + H+ (R00216, EC 1.1.1.40). Catalysed by malate dehydrogenase (oxaloacetate-decarboxylating)(NADP+): NQU59_15715.
(4) Pyruvate => Phosphoenolpyruvate. Reaction R00206. No gene is listed for this step.

Further reactions
* Acetyl-CoA => Malonyl-CoA. ATP + Acetyl-CoA + HCO3- <=> ADP + Orthophosphate + Malonyl-CoA (R00742, EC 6.4.1.2). Catalysed by acetyl-CoA carboxylase, biotin carboxylase subunit: accC (NQU59_12065); acetyl-CoA carboxylase carboxyl transferase subunit alpha: NQU59_00115; acetyl-CoA carboxylase carboxyl transferase subunit beta: accD (NQU59_06655); acetyl-CoA carboxylase biotin carboxyl carrier protein: accB (NQU59_12070); acetyl-CoA/propionyl-CoA/long-chain acyl-CoA carboxylase, biotin carboxylase, biotin carboxyl carrier protein: NQU59_09705.
* 3-Hydroxypropionyl-CoA => Propenoyl-CoA. 3-Hydroxypropionyl-CoA <=> Propenoyl-CoA + H2O (R03045, EC 4.2.1.17). Catalysed by 3-hydroxyacyl-CoA dehydrogenase / enoyl-CoA hydratase / 3-hydroxybutyryl-CoA epimerase: NQU59_06745; 3-hydroxyacyl-CoA dehydrogenase / enoyl-CoA hydratase / 3-hydroxybutyryl-CoA epimerase / enoyl-CoA isomerase: fadB (NQU59_01790).
* Propanoyl-CoA => (S)-Methylmalonyl-CoA. ATP + Propanoyl-CoA + HCO3- <=> ADP + Orthophosphate + (S)-Methylmalonyl-CoA (R01859, EC 6.4.1.3). Catalysed by acetyl-CoA/propionyl-CoA/long-chain acyl-CoA carboxylase, biotin carboxylase, biotin carboxyl carrier protein: NQU59_09705.
* Crotonoyl-CoA <=> (S)-3-Hydroxybutanoyl-CoA. (S)-3-Hydroxybutanoyl-CoA <=> Crotonoyl-CoA + H2O (R03026, EC 4.2.1.17). Catalysed by 3-hydroxyacyl-CoA dehydrogenase / enoyl-CoA hydratase / 3-hydroxybutyryl-CoA epimerase: NQU59_06745; 3-hydroxyacyl-CoA dehydrogenase / enoyl-CoA hydratase / 3-hydroxybutyryl-CoA epimerase / enoyl-CoA isomerase: fadB.
* (S)-3-Hydroxybutanoyl-CoA <=> Acetoacetyl-CoA. (S)-3-Hydroxybutanoyl-CoA + NAD+ <=> Acetoacetyl-CoA + NADH + H+ (R01975, EC 1.1.1.35). Catalysed by 3-hydroxyacyl-CoA dehydrogenase / enoyl-CoA hydratase / 3-hydroxybutyryl-CoA epimerase: NQU59_06745; 3-hydroxyacyl-CoA dehydrogenase / enoyl-CoA hydratase / 3-hydroxybutyryl-CoA epimerase / enoyl-CoA isomerase: fadB.
* Acetoacetyl-CoA <=> Acetyl-CoA. 2 Acetyl-CoA <=> CoA + Acetoacetyl-CoA (R00238, EC 2.3.1.9). Catalysed by acetyl-CoA C-acetyltransferase: NQU59_06750, NQU59_06805, NQU59_10785.
* Pyruvate => Phosphoenolpyruvate. ATP + Pyruvate + H2O <=> AMP + Phosphoenolpyruvate + Orthophosphate (R00199, EC 2.7.9.2). Catalysed by pyruvate, water dikinase: ppsA (NQU59_15350).
* Hydrogen peroxide => Oxygen. 2 Hydrogen peroxide <=> Oxygen + 2 H2O (R00009, EC 1.11.1.6). Catalysed by catalase: NQU59_01205, NQU59_03840.
* Glycine => L-Serine. 5,10-Methylenetetrahydrofolate + Glycine + H2O <=> Tetrahydrofolate + L-Serine (R00945, EC 2.1.2.1). Catalysed by glycine hydroxymethyltransferase: NQU59_14440.
* Glycine => Ammonia. Glycine + Tetrahydrofolate + NAD+ <=> 5,10-Methylenetetrahydrofolate + Ammonia + CO2 + NADH + H+ (R01221, EC 1.4.1.27). Catalysed by dihydrolipoyl dehydrogenase: lpdA; glycine cleavage system H protein: gcvH (NQU59_11565).
* (S)-Malate <=> Pyruvate. (S)-Malate + NAD+ <=> Pyruvate + CO2 + NADH + H+ (R00214, EC 1.1.1.38). Catalysed by malate dehydrogenase (oxaloacetate-decarboxylating): NQU59_16695.
* Acetate => Acetyl-CoA. ATP + Acetate + CoA <=> AMP + Diphosphate + Acetyl-CoA (R00235, EC 6.2.1.1). Catalysed by acetyl-CoA synthetase: NQU59_02830, acs (NQU59_04300).
* 10-Formyltetrahydrofolate => 5,10-Methenyltetrahydrofolate. 5,10-Methenyltetrahydrofolate + H2O <=> 10-Formyltetrahydrofolate + H+ (R01655, EC 3.5.4.9). Catalysed by methylenetetrahydrofolate dehydrogenase (NADP+) / methenyltetrahydrofolate cyclohydrolase: folD (NQU59_08110).
* 5,10-Methenyltetrahydrofolate => 5,10-Methylenetetrahydrofolate. 5,10-Methylenetetrahydrofolate + NADP+ <=> 5,10-Methenyltetrahydrofolate + NADPH (R01220, EC 1.5.1.5). Catalysed by methylenetetrahydrofolate dehydrogenase (NADP+) / methenyltetrahydrofolate cyclohydrolase: folD.
* 5,10-Methylenetetrahydrofolate => 5-Methyltetrahydrofolate. 5-Methyltetrahydrofolate + NAD+ <=> 5,10-Methylenetetrahydrofolate + NADH + H+ (R07168, EC 1.5.1.54). Catalysed by methylenetetrahydrofolate reductase (NADH): NQU59_00525, metF (NQU59_15700).
* Propanoyl-CoA => Propenoyl-CoA. Electron-transferring flavoprotein + Propanoyl-CoA <=> Reduced electron-transferring flavoprotein + Propenoyl-CoA (R04432, EC 1.3.8.1). Catalysed by butyryl-CoA dehydrogenase: NQU59_02825.
* 3-Oxopropanoate => Acetyl-CoA. 3-Oxopropanoate + CoA + NAD+ <=> Acetyl-CoA + CO2 + NADH + H+ (R00705, EC 1.2.1.18, 1.2.1.27). Catalysed by malonate-semialdehyde dehydrogenase (acetylating) / methylmalonate-semialdehyde dehydrogenase: NQU59_02840.
* 3-Oxopropanoate => Acetyl-CoA. 3-Oxopropanoate + CoA + NADP+ <=> Acetyl-CoA + CO2 + NADPH + H+ (R00706, EC 1.2.1.18). Catalysed by malonate-semialdehyde dehydrogenase (acetylating) / methylmalonate-semialdehyde dehydrogenase: NQU59_02840.
* Dihydrolipoylprotein => Lipoylprotein. Dihydrolipoylprotein + NAD+ <=> Lipoylprotein + NADH + H+ (R03815, EC 1.8.1.4). Catalysed by dihydrolipoyl dehydrogenase: lpdA.
* D-Ribose 5-phosphate <=> 5-Phospho-alpha-D-ribose 1-diphosphate. ATP + D-Ribose 5-phosphate <=> AMP + 5-Phospho-alpha-D-ribose 1-diphosphate (R01049, EC 2.7.6.1). Catalysed by ribose-phosphate pyrophosphokinase: NQU59_17695.
* 2-Oxoglutarate <=> L-Glutamate. L-Glutamate + NADP+ + H2O <=> 2-Oxoglutarate + Ammonia + NADPH + H+ (R00248, EC 1.4.1.3). Catalysed by glutamate dehydrogenase (NAD(P)+): NQU59_14870, NQU59_16685.
* Pyruvate => Acetyl-CoA. Pyruvate + CoA + NAD+ <=> Acetyl-CoA + CO2 + NADH + H+ (R00209, EC 1.2.1.104). Catalysed by pyruvate dehydrogenase E1 component: aceE (NQU59_04205); dihydrolipoyl dehydrogenase: lpdA; pyruvate dehydrogenase E2 component (dihydrolipoyllysine-residue acetyltransferase): NQU59_04210.
* Butanoyl-CoA => Crotonoyl-CoA. Butanoyl-CoA + FAD <=> FADH2 + Crotonoyl-CoA (R01175, EC 1.3.8.1). Catalysed by butyryl-CoA dehydrogenase: NQU59_02825.
* (S)-3-Hydroxybutanoyl-CoA <=> Acetoacetyl-CoA. (S)-3-Hydroxybutanoyl-CoA + NADP+ <=> Acetoacetyl-CoA + NADPH + H+ (R01976, EC 1.1.1.157). Catalysed by 3-hydroxybutyryl-CoA dehydrogenase: NQU59_12395, NQU59_16865.
* 2-Oxoglutarate => Succinyl-CoA. 2-Oxoglutarate + CoA + NAD+ <=> Succinyl-CoA + CO2 + NADH + H+ (R08549, EC 1.2.1.105). Catalysed by 2-oxoglutarate dehydrogenase E1 component: NQU59_07700; dihydrolipoyl dehydrogenase: lpdA; 2-oxoglutarate dehydrogenase E2 component (dihydrolipoamide succinyltransferase): odhB.
* alpha-D-Glucose 6-phosphate <=> beta-D-Fructose 6-phosphate (R02740, EC 5.3.1.9). Catalysed by glucose-6-phosphate isomerase: pgi.
* L-Serine => Ammonia + Pyruvate. L-Serine <=> Pyruvate + Ammonia (R00220, EC 4.3.1.19). Catalysed by threonine dehydratase: ilvA (NQU59_13505).
* Formaldehyde => Formate. S-Formylglutathione + H2O <=> Formate + Glutathione (R00527, EC 3.1.2.12). Catalysed by S-formylglutathione hydrolase: fghA (NQU59_18440).
* Formaldehyde => Formate. S-(Hydroxymethyl)glutathione + NAD+ <=> S-Formylglutathione + NADH + H+ (R06983, EC 1.1.1.284). Catalysed by S-(hydroxymethyl)glutathione dehydrogenase / alcohol dehydrogenase: NQU59_13250.

Modules complete in this genome
* Serine biosynthesis, glycerate-3P => serine (M00020)
* Cysteine biosynthesis, serine => cysteine (M00021)
* Citrate cycle, first carbon oxidation, oxaloacetate => 2-oxoglutarate (M00010)
* Citrate cycle, second carbon oxidation, 2-oxoglutarate => oxaloacetate (M00011)
* Glyoxylate cycle (M00012)
* PRPP biosynthesis, ribose-5P => PRPP (M00005)
* Pentose phosphate pathway, non-oxidative phase, fructose-6P => ribose-5P (M00007)
* Citrate cycle (TCA cycle, Krebs cycle) (M00009)
* Phosphate acetyltransferase-acetate kinase pathway, acetyl-CoA => acetate (M00579)
* CAM (Crassulacean acid metabolism), dark (M00168)
* Pyruvate oxidation, pyruvate => acetyl-CoA (M00307)
* Methylcitrate cycle (M00982)
